Path2Models BMID000000140671: Fatty acid degradation
Organism: Clostridium botulinum (strain Okra / Type B1)
9 reactions and 13 genes.
The model assigns no subsystems; reactions are grouped by the KEGG pathway of their KEGG reaction, so a group may be only a fragment of its pathway. Arrows are two-way because the pipeline did not curate directions.

- H(+) + crotonoyl-CoA(4-) + FADH2 ⇌ H(+) + butanoyl-CoA + FAD in the intracellular. Butanoyl-CoA:oxygen 2-oxidoreductase (EC 1.3.3.6, 1.3.8.1, 1.3.8.7, 1.3.99.-, 1.3.99.2, 1.3.99.3), encoded by CLD_1332.
- CoA + 3-oxohexanoyl-CoA ⇌ acetyl-CoA(4-) + butanoyl-CoA in the intracellular. butanoyl-CoA:acetyl-CoA C-butanoyltransferase (EC 2.3.1.155, 2.3.1.16, 2.3.1.9), encoded by CLD_1331.
- CoA + acetoacetyl-CoA(4-) ⇌ 2 acetyl-CoA(4-) in the intracellular. Acetyl-CoA:acetyl-CoA C-acetyltransferase (EC 2.3.1.16, 2.3.1.9), encoded by CLD_1331.
- H(+) + FADH2 + trans-hex-2-enoyl-CoA ⇌ H(+) + hexanoyl-CoA + FAD in the intracellular. Hexanoyl-CoA:(acceptor) 2,3-oxidoreductase (EC 1.3.3.6, 1.3.8.1, 1.3.8.7, 1.3.8.8, 1.3.99.-, 1.3.99.13, 1.3.99.2, 1.3.99.3), encoded by CLD_1332.
- H2O + crotonoyl-CoA(4-) ⇌ (S)-3-hydroxybutanoyl-CoA(4-) in the intracellular. (S)-3-Hydroxybutanoyl-CoA hydro-lyase (EC 4.2.1.-, 4.2.1.116, 4.2.1.17, 4.2.1.55), encoded by CLD_1329 or MetaCyc_GCNI_3278_MONOMER.
- H(+) + NADH(2-) + acetoacetyl-CoA(4-) ⇌ (S)-3-hydroxybutanoyl-CoA(4-) + NAD(+) in the intracellular. (S)-3-Hydroxybutanoyl-CoA:NAD+ oxidoreductase (EC 1.1.1.157, 1.1.1.211, 1.1.1.35), encoded by CLD_1330.
- H(+) + NADH(2-) + aldehyde ⇌ NAD(+) + a primary alcohol in the intracellular. primary_alcohol:NAD+ oxidoreductase (EC 1.1.1.1, 1.1.1.71), encoded by CLD_0407 or MetaCyc_GCNI_411_MONOMER or MetaCyc_GCNI_1502_MONOMER or MetaCyc_GCNI_2098_MONOMER.
- H2O + aldehyde + NAD(+) ⇌ 2 H(+) + NADH(2-) + fatty acid anion in the intracellular. Aldehyde:NAD+ oxidoreductase (EC 1.2.1.3, 1.2.1.5), encoded by CLD_3461 or MetaCyc_GCNI_1157_MONOMER or MetaCyc_GCNI_2091_MONOMER.
- diphosphate(3-) + AMP + palmitoyl-CoA ⇌ palmitate + CoA + ATP in the intracellular. Palmitate:CoA ligase (AMP-forming) (EC 6.2.1.12, 6.2.1.3), encoded by MetaCyc_GCNI_2625_MONOMER.